One subsystem of AGORA2 Porphyromonas gingivalis ATCC 33277, a genome-scale metabolic model of Porphyromonas gingivalis ATCC 33277, version 2.01: 150 reactions and 110 genes.
Reactions are grouped by the subsystem they have in other AGORA2 strains.

- ATP + H2O -> ADP + H+ + phosphate in the cytoplasm. Demand for ATP, Cytosolic, no gene assigned.
- -> DNA replication in the cytoplasm. DNA replication, encoded by unknown genes and CF001_RS15240 and (CF001_RS14460 or gyrA [WP_012457844.1]) and CF001_RS14570 and unknown gene and CF001_RS15160 and (CF001_RS11885 or PGN_RS01755 [WP_004583915.1]) and unknown gene and CF001_RS19270 and CF001_RS10165 and (CF001_RS16755 or PGN_RS04410 [WP_012457883.1] or CF001_RS15870 or CF001_RS14740 or dnaG [WP_012458506.1] or CF001_RS10420 or CF001_RS19115) and unknown gene and CF001_RS12130 and CF001_RS18325 and CF001_RS16915 and CF001_RS13990 and CF001_RS20220 and CF001_RS17255 and unknown genes and CF001_RS12430 and (dnaA [WP_004583404.1] or CF001_RS09995).
- -> Protein biosynthesis in the cytoplasm. Protein biosynthesis, encoded by CF001_RS10695 and CF001_RS19585 and CF001_RS19615 and unknown gene and CF001_RS19570 and unknown gene and CF001_RS20545 and CF001_RS18295 and CF001_RS19580 and CF001_RS19655 and CF001_RS10845 and CF001_RS18595 and CF001_RS19665 and (CF001_RS20285 or tilS [WP_012458669.1]) and CF001_RS11865 and CF001_RS19660 and CF001_RS20640 and CF001_RS14970 and CF001_RS19545 and CF001_RS15990 and CF001_RS11855 and CF001_RS10940 and CF001_RS14180 and CF001_RS19680 and CF001_RS18300 and CF001_RS19775 and CF001_RS19590 and CF001_RS11445 and CF001_RS19575 and (CF001_RS16970 or CF001_RS17215) and CF001_RS18210 and unknown gene and CF001_RS19685 and CF001_RS10170 and (CF001_RS20175 or fmt [WP_012458652.1]) and CF001_RS12635 and CF001_RS19605 and CF001_RS11375 and CF001_RS19780 and CF001_RS16330 and CF001_RS18220 and CF001_RS13255 and unknown gene and CF001_RS12020 and CF001_RS13260 and CF001_RS14960 and CF001_RS12760 and CF001_RS18305 and CF001_RS18215 and CF001_RS19535 and CF001_RS19630 and CF001_RS18585 and CF001_RS19540 and unknown gene and CF001_RS13540 and CF001_RS19670 and CF001_RS19640 and CF001_RS18590 and CF001_RS19610 and CF001_RS19525 and CF001_RS18840 and CF001_RS18910 and CF001_RS19625 and CF001_RS19600 and CF001_RS13240 and CF001_RS19635 and CF001_RS19595 and CF001_RS18265 and CF001_RS19645 and CF001_RS14975 and unknown gene and CF001_RS19650 and CF001_RS19620 and CF001_RS19360 and CF001_RS13265 and CF001_RS19550 and CF001_RS16380.
- -> RNA transcription in the cytoplasm. RNA transcription, encoded by CF001_RS18205 and CF001_RS14205 and unknown gene and CF001_RS20235 and unknown gene and CF001_RS18200 and CF001_RS13250 and (CF001_RS18870 or rnc [WP_004584735.1]) and unknown gene and CF001_RS11820 and unknown gene and (rnpA [WP_012457414.1] or CF001_RS11580) and CF001_RS19530.
Boundary reactions, cytoplasm, leaves the system: 4-Hydroxy-benzyl alcohol; 5-deoxyribose; 5-Methylthio-D-ribose; S-Adenosyl-4-methylthio-2-oxobutanoate; Biotin; 5-Deoxyadenosine; [ThiS protein].
Boundary reactions, cytoplasm, both ways: 4,5-dihydroxy-2,3-pentanedione; Produced biomass; Peptidoglycan polymer (n-1 subunits); Reduced glutathione; Sulfur; Thiocarboxy-[ThiS protein].
Boundary reactions, extracellular, both ways: 1,2-Diacyl-sn-glycerol (dioctadecanoyl, n-C18:0); meso-2,6-Diaminoheptanedioate; 4-Aminobutanoate; 7-Aminoclonazepam; chenodeoxycholate; Acetate; N-acetyl-D-glucosamine; Adenine; Adenosine; Adenosylcobalamin; L-alanine; 7-Amino Nitrozepam; L-arginine; L-asparagine; L-aspartate; Brivudine; Biotin; Butyrate; (E)-5-(2-Bromovinyl)Uracil; calcium(2+); Cob(I)alamin; Cob(II)alamin; Cadmium; Methanethiol; Chloramphenicol; Cholate; cholesterol; Citrate; Chloride; Carbon dioxide; Co2+; chromate; Cu2+; L-cysteine; Cytidine; Clonazepam; 2-deoxyadenosine; deoxycholic acid; Deoxycytidine; Gemcitabine; 2,2-Difluorodeoxyuridine; glycochenodeoxycholate; Deoxyguanosine; 1,4-Dihydroxy-2-naphthoate; Deoxyinosine; Deoxyuridine; Fe2+; Fe3+; Folate; Formate; D-Fructose; Fumarate; D-Galactose; glycolaldehyde; glycocholate; D-glucose; L-glutamine; L-glutamate; Glycine; Guanosine; Oxidized glutathione; proton; Water; Hydrogen sulfide; Hg2+; L-histidine; Hypoxanthine; L-isoleucine; Indole; Inosine; Isobutyrate, 2-Methylpropanoate; Isocaproate; Isovalerate, 3-Methylbutanoate; potassium; L-lactate; Lactulose; L-leucine; L-lysine; methanol; L-methionine; magnesium; Mn2+; Menaquinone 8; Sodium; Nicotinate; Nicotinamide; Nitrosochloramphenicol; Ammonium; Nitrite; Nitrazepam, Benzalin, Neozepam; O2; Ornithine; phenylacetate; Lead; p-Cresol; L-phenylalanine; Protoheme; keto-phenylpyruvate; hydrogenphosphate; Pimelate; (R)-Pantothenate; Propionate; Diphosphate; L-proline; Putrescine; Pyridoxal; Pyridoxal 5-phosphate; Pyruvate; Ubiquinone-8; R406; R788 (Fostamatinib); Riboflavin; L-serine; Siroheme; sulfate; Spermidine; Sorivudine; Succinate; Taurine; taurocholate; taurochenodeoxycholate; Taurodeoxycholic acid; Thiamin; Thiamin monophosphate; L-threonine; Thymidine; L-tryptophan; L-tyrosine; uracil; Uridine; L-valine; Xanthine; Zinc.

Genes: CF001_RS15240, CF001_RS14460, gyrA, CF001_RS14570, CF001_RS15160, CF001_RS11885, PGN_RS01755, CF001_RS19270, CF001_RS10165, CF001_RS16755, PGN_RS04410, CF001_RS15870, CF001_RS14740, dnaG, CF001_RS10420, CF001_RS19115, CF001_RS12130, CF001_RS18325, CF001_RS16915, CF001_RS13990, CF001_RS20220, CF001_RS17255, CF001_RS12430, dnaA, CF001_RS09995, CF001_RS10695, CF001_RS19585, CF001_RS19615, CF001_RS19570, CF001_RS20545, CF001_RS18295, CF001_RS19580, CF001_RS19655, CF001_RS10845, CF001_RS18595, CF001_RS19665, CF001_RS20285, tilS, CF001_RS11865, CF001_RS19660, CF001_RS20640, CF001_RS14970, CF001_RS19545, CF001_RS15990, CF001_RS11855, CF001_RS10940, CF001_RS14180, CF001_RS19680, CF001_RS18300, CF001_RS19775, CF001_RS19590, CF001_RS11445, CF001_RS19575, CF001_RS16970, CF001_RS17215, CF001_RS18210, CF001_RS19685, CF001_RS10170, CF001_RS20175, fmt, CF001_RS12635, CF001_RS19605, CF001_RS11375, CF001_RS19780, CF001_RS16330, CF001_RS18220, CF001_RS13255, CF001_RS12020, CF001_RS13260, CF001_RS14960, CF001_RS12760, CF001_RS18305, CF001_RS18215, CF001_RS19535, CF001_RS19630, CF001_RS18585, CF001_RS19540, CF001_RS13540, CF001_RS19670, CF001_RS19640, CF001_RS18590, CF001_RS19610, CF001_RS19525, CF001_RS18840, CF001_RS18910, CF001_RS19625, CF001_RS19600, CF001_RS13240, CF001_RS19635, CF001_RS19595, CF001_RS18265, CF001_RS19645, CF001_RS14975, CF001_RS19650, CF001_RS19620, CF001_RS19360, CF001_RS13265, CF001_RS19550, CF001_RS16380, CF001_RS18205, CF001_RS14205, CF001_RS20235, CF001_RS18200, CF001_RS13250, CF001_RS18870, rnc, CF001_RS11820, rnpA, CF001_RS11580, CF001_RS19530

Subsystem: Exchange/demand reaction